# Microbial metabolism in diverse environments - Pandoraea pnomenusa RB38 (part 2 of 3)
KEGG pathway ppno01120
Organism: Pandoraea pnomenusa RB38 (Prokaryotes > Bacteria > Betaproteobacteria > Pandoraea)
Projected from a reference pathway through KEGG orthologs, so not all of it need apply to this organism.

Further reactions:
* L-2-Aminoadipate 6-semialdehyde <=> L-2-Aminoadipate (R13037). Catalysed by L-aminoadipate-semialdehyde dehydrogenase: DA70_13255.
* p-Tolualdehyde <=> Toluate. p-Tolualdehyde + NADP+ + H2O <=> Toluate + NADPH + H+ (R05289, EC 1.2.1.28). Catalysed by benzaldehyde dehydrogenase (NAD): DA70_15165.
* 2-Methylbenzaldehyde <=> o-Toluate. 2-Methylbenzaldehyde + NADP+ + H2O <=> o-Toluate + NADPH + H+ (R05663, EC 1.2.1.28). Catalysed by benzaldehyde dehydrogenase (NAD): DA70_15165.
* 3-Methylbenzaldehyde <=> m-Methylbenzoate. 3-Methylbenzaldehyde + NADP+ + H2O <=> m-Methylbenzoate + NADPH + H+ (R05664, EC 1.2.1.28). Catalysed by benzaldehyde dehydrogenase (NAD): DA70_15165.
* Acetyl phosphate <=> Acetyl-CoA. Acetyl-CoA + Orthophosphate <=> CoA + Acetyl phosphate (R00230, EC 2.3.1.8). Catalysed by phosphate acetyltransferase: DA70_12770.
* Acetate <=> Acetyl-CoA. ATP + Acetate + CoA <=> AMP + Diphosphate + Acetyl-CoA (R00235, EC 6.2.1.1). Catalysed by acetyl-CoA synthetase: DA70_01485, DA70_02195, DA70_08655, DA70_11855.
* 10-Formyltetrahydrofolate <=> 5,10-Methenyltetrahydrofolate. 5,10-Methenyltetrahydrofolate + H2O <=> 10-Formyltetrahydrofolate + H+ (R01655, EC 3.5.4.9). Catalysed by methylenetetrahydrofolate dehydrogenase (NADP+) / methenyltetrahydrofolate cyclohydrolase: DA70_06305.
* 5,10-Methenyltetrahydrofolate <=> 5,10-Methylenetetrahydrofolate. 5,10-Methylenetetrahydrofolate + NADP+ <=> 5,10-Methenyltetrahydrofolate + NADPH (R01220, EC 1.5.1.5). Catalysed by methylenetetrahydrofolate dehydrogenase (NADP+) / methenyltetrahydrofolate cyclohydrolase: DA70_06305.
* 5,10-Methylenetetrahydrofolate <=> 5-Methyltetrahydrofolate. 5-Methyltetrahydrofolate + NAD+ <=> 5,10-Methylenetetrahydrofolate + NADH + H+ (R07168, EC 1.5.1.54). Catalysed by methylenetetrahydrofolate reductase (NADH): DA70_14995.
* Naphthalene <=> cis-1,2-Dihydronaphthalene-1,2-diol. Naphthalene + Oxygen + NADH + H+ <=> cis-1,2-Dihydronaphthalene-1,2-diol + NAD+ (R02968, EC 1.14.12.12). Catalysed by naphthalene 1,2-dioxygenase ferredoxin component: DA70_21380; naphthalene 1,2-dioxygenase ferredoxin reductase component: DA70_21365.
* 2,5-Dihydroxypyridine <=> N-Formylmaleamic acid. 2,5-Dihydroxypyridine + Oxygen <=> N-Formylmaleamic acid (R09125, EC 1.13.11.9). Catalysed by 2,5-dihydroxypyridine 5,6-dioxygenase: DA70_23280.
* Maleic acid <=> Fumarate (R01087, EC 5.2.1.1). Catalysed by maleate isomerase: DA70_00460, DA70_08940, DA70_22310.
* (2R)-3-Sulfolactate <=> 3-Sulfopyruvate. (2R)-3-Sulfolactate + NAD+ <=> 3-Sulfopyruvate + NADH + H+ (R07136, EC 1.1.1.37). Catalysed by malate dehydrogenase: DA70_06810.
* L-Aspartate <=> 4-Phospho-L-aspartate. ATP + L-Aspartate <=> ADP + 4-Phospho-L-aspartate (R00480, EC 2.7.2.4). Catalysed by aspartate kinase: DA70_06600.
* 4-Phospho-L-aspartate <=> L-Aspartate 4-semialdehyde. L-Aspartate 4-semialdehyde + Orthophosphate + NADP+ <=> 4-Phospho-L-aspartate + NADPH + H+ (R02291, EC 1.2.1.11). Catalysed by aspartate-semialdehyde dehydrogenase: DA70_06750.
* 3,4-Dihydroxyphenylacetate <=> 2-Hydroxy-5-carboxymethylmuconate semialdehyde. 3,4-Dihydroxyphenylacetate + Oxygen <=> 2-Hydroxy-5-carboxymethylmuconate semialdehyde (R03303, EC 1.13.11.15). Catalysed by 3,4-dihydroxyphenylacetate 2,3-dioxygenase: DA70_17765.
* 2,3-Dihydroxy-p-cumate <=> 2-Hydroxy-3-carboxy-6-oxo-7-methylocta-2,4-dienoate. 2,3-Dihydroxy-p-cumate + Oxygen <=> 2-Hydroxy-3-carboxy-6-oxo-7-methylocta-2,4-dienoate (R05248, EC 1.13.11.-). Catalysed by 2,3-dihydroxy-p-cumate/2,3-dihydroxybenzoate 3,4-dioxygenase: DA70_13210.
* 2-Hydroxy-3-carboxy-6-oxo-7-methylocta-2,4-dienoate <=> 2-Hydroxy-6-oxo-7-methylocta-2,4-dienoate. 2-Hydroxy-3-carboxy-6-oxo-7-methylocta-2,4-dienoate <=> 2-Hydroxy-6-oxo-7-methylocta-2,4-dienoate + CO2 (R05377, EC 4.1.1.-). Catalysed by HCOMODA/2-hydroxy-3-carboxy-muconic semialdehyde decarboxylase: DA70_13205.
* 2-Dehydro-3-deoxy-D-gluconate <=> 2-Dehydro-3-deoxy-6-phospho-D-gluconate. ATP + 2-Dehydro-3-deoxy-D-gluconate <=> ADP + 2-Dehydro-3-deoxy-6-phospho-D-gluconate (R01541, EC 2.7.1.45). Catalysed by 2-dehydro-3-deoxygluconokinase: DA70_02475.
* 3-Oxopropanoate <=> Acetyl-CoA. 3-Oxopropanoate + CoA + NAD+ <=> Acetyl-CoA + CO2 + NADH + H+ (R00705, EC 1.2.1.18, 1.2.1.27). Catalysed by malonate-semialdehyde dehydrogenase (acetylating) / methylmalonate-semialdehyde dehydrogenase: DA70_14855, DA70_16505, DA70_20090.
* 3-Oxopropanoate <=> Acetyl-CoA. 3-Oxopropanoate + CoA + NADP+ <=> Acetyl-CoA + CO2 + NADPH + H+ (R00706, EC 1.2.1.18). Catalysed by malonate-semialdehyde dehydrogenase (acetylating) / methylmalonate-semialdehyde dehydrogenase: DA70_14855, DA70_16505, DA70_20090.
* (S)-Malate <=> Pyruvate + CO2. (S)-Malate + NADP+ <=> Pyruvate + CO2 + NADPH + H+ (R00216, EC 1.1.1.40). Catalysed by malate dehydrogenase (oxaloacetate-decarboxylating)(NADP+): DA70_17510, DA70_19340, DA70_21595.
* 2-Oxo-2,3-dihydrofuran-5-acetate <=> 3-Oxoadipate. 2-Oxo-2,3-dihydrofuran-5-acetate + H2O <=> 3-Oxoadipate (R02991, EC 3.1.1.24). Catalysed by 3-oxoadipate enol-lactonase: DA70_11065, DA70_14205.
* Toluene <=> Benzyl alcohol. Benzyl alcohol + 2 Oxidized ferredoxin + H2O <=> Toluene + Oxygen + 2 Reduced ferredoxin + 2 H+ (R02550, EC 1.14.15.26, 1.14.13.-). Catalysed by toluene monooxygenase electron transfer component: DA70_22375.
* Benzaldehyde <=> Benzoate. Benzaldehyde + NAD+ + H2O <=> Benzoate + NADH + H+ (R01419, EC 1.2.1.28). Catalysed by benzaldehyde dehydrogenase (NAD): DA70_15165.
* 4,5-Dihydroxyphthalate <=> 3,4-Dihydroxybenzoate. 4,5-Dihydroxyphthalate <=> 3,4-Dihydroxybenzoate + CO2 (R01635, EC 4.1.1.55). Catalysed by 4,5-dihydroxyphthalate decarboxylase: DA70_09275.
* Nitrate <=> Nitrite. Nitrate + Hydroquinone <=> Nitrite + Quinone + H2O (R09497, EC 1.7.5.1). Catalysed by nitrate reductase / nitrite oxidoreductase, alpha subunit: narZ; nitrate reductase / nitrite oxidoreductase, beta subunit: narH; nitrate reductase gamma subunit: DA70_03805.
* Thiosulfate <=> Sulfate. Thiosulfate + 5 H2O + 8 Ferricytochrome c <=> 2 Sulfate + 8 Ferrocytochrome c + 10 H+ (R10151). Catalysed by L-cysteine S-thiosulfotransferase: DA70_17205; L-cysteine S-thiosulfotransferase: DA70_17210; S-sulfosulfanyl-L-cysteine sulfohydrolase: DA70_17220; sulfane dehydrogenase subunit SoxC: DA70_17180; sulfur-oxidizing protein SoxY: DA70_17195; sulfur-oxidizing protein SoxZ: DA70_17200; S-disulfanyl-L-cysteine oxidoreductase SoxD: DA70_17185.
* Hydrogen sulfide <=> Sulfur. Hydrogen sulfide + 2 Ferricytochrome c <=> Sulfur + 2 Ferrocytochrome c + 2 H+ (R09499, EC 1.8.2.3). Catalysed by sulfide dehydrogenase [flavocytochrome c] flavoprotein chain: DA70_17165; cytochrome subunit of sulfide dehydrogenase: DA70_17160.
* Acetaldehyde <=> Acetate. Acetaldehyde + NAD+ + H2O <=> Acetate + NADH + H+ (R00710, EC 1.2.1.3). Catalysed by aldehyde dehydrogenase (NAD+): DA70_05010, DA70_09905, DA70_23920.
* Acetaldehyde <=> Acetate. Acetaldehyde + NADP+ + H2O <=> Acetate + NADPH + H+ (R00711, EC 1.2.1.-). Catalysed by aldehyde dehydrogenase: DA70_18465, DA70_22410.
* Glycolate <=> Glyoxylate. Glycolate + NADP+ <=> Glyoxylate + NADPH + H+ (R00465, EC 1.1.1.79). Catalysed by glyoxylate/hydroxypyruvate/2-ketogluconate reductase: DA70_12190, DA70_20415; glyoxylate/hydroxypyruvate reductase: DA70_00830, DA70_14400.
* Glycolate <=> Glyoxylate. Glycolate + Oxygen <=> Glyoxylate + Hydrogen peroxide (R00475, EC 1.1.3.15). Catalysed by glycolate dehydrogenase FAD-linked subunit: DA70_20365, DA70_20970; glycolate dehydrogenase FAD-binding subunit: glcE (DA70_20360), glcE (DA70_20960); glycolate dehydrogenase iron-sulfur subunit: glcF (DA70_20355).
* Glycolate <=> Glyoxylate. Glycolate + Acceptor <=> Glyoxylate + Reduced acceptor (R00476, EC 1.1.99.14). Catalysed by glycolate dehydrogenase FAD-linked subunit: DA70_20365, DA70_20970; glycolate dehydrogenase FAD-binding subunit: glcE; glycolate dehydrogenase iron-sulfur subunit: glcF.
* Succinate + 2-Hydroxy-2,4-pentadienoate <=> 2-Hydroxy-6-oxonona-2,4-diene-1,9-dioate. 2-Hydroxy-2,4-pentadienoate + Succinate <=> 2-Hydroxy-6-oxonona-2,4-diene-1,9-dioate + H2O (R02603, EC 3.7.1.14). Catalysed by 2-hydroxy-6-oxonona-2,4-dienedioate hydrolase: DA70_11735.
* Succinate <=> Succinyl-CoA. Succinyl-CoA + Acetate <=> Acetyl-CoA + Succinate (R10343, EC 2.8.3.18). Catalysed by succinyl-CoA:acetate CoA-transferase: DA70_00945.
* Fumarate + Acetoacetate <=> 4-Fumarylacetoacetate. Acetoacetate + Fumarate <=> 4-Fumarylacetoacetate + H2O (R01364, EC 3.7.1.2). Catalysed by fumarylacetoacetase: DA70_03175; fumarylacetoacetate (FAA) hydrolase: DA70_14190.
* (S)-Malate <=> Glyoxylate. (S)-Malate + CoA <=> Acetyl-CoA + H2O + Glyoxylate (R00472, EC 2.3.3.9). Catalysed by malate synthase: DA70_05425, DA70_15935.
* Pyruvate <=> Phosphoenolpyruvate. ATP + Pyruvate <=> ADP + Phosphoenolpyruvate (R00200, EC 2.7.1.40). Catalysed by pyruvate kinase: DA70_23030.
* Phosphoenolpyruvate <=> 3-Phosphonopyruvate (R00661, EC 5.4.2.9). Catalysed by phosphoenolpyruvate phosphomutase: DA70_09035.
* 3-Phosphonopyruvate <=> Phosphonoacetaldehyde. 3-Phosphonopyruvate <=> Phosphonoacetaldehyde + CO2 (R04053, EC 4.1.1.82). Catalysed by phosphonopyruvate decarboxylase: DA70_09040.
* Phosphonoacetaldehyde <=> Phosphonoacetate. Phosphonoacetaldehyde + NAD+ + H2O <=> Phosphonoacetate + NADH + H+ (R04251, EC 1.2.1.-). Catalysed by phosphonoacetaldehyde dehydrogenase: DA70_13410.
* Phosphonoacetate <=> Acetate. Phosphonoacetate + H2O <=> Acetate + Orthophosphate (R00318, EC 3.11.1.2). Catalysed by phosphonoacetate hydrolase: DA70_13415.
* Pyruvate <=> Acetyl-CoA. Pyruvate + CoA + NAD+ <=> Acetyl-CoA + CO2 + NADH + H+ (R00209, EC 1.2.1.104). Catalysed by pyruvate dehydrogenase E1 component: aceE (DA70_06290), aceE (DA70_20035); dihydrolipoyl dehydrogenase: DA70_02270, DA70_06275; pyruvate dehydrogenase E2 component (dihydrolipoyllysine-residue acetyltransferase): DA70_06285.
* Pyruvate + Succinate semialdehyde <=> 2,4-Dihydroxyhept-2-enedioate. Succinate semialdehyde + Pyruvate <=> 2,4-Dihydroxyhept-2-enedioate (R01647, EC 4.1.2.52). Catalysed by 4-hydroxy-2-oxoheptanedioate aldolase: DA70_17755.
* Succinate semialdehyde <=> Succinate. Succinate semialdehyde + NAD+ + H2O <=> Succinate + NADH + H+ (R00713, EC 1.2.1.16). Catalysed by succinate-semialdehyde dehydrogenase / glutarate-semialdehyde dehydrogenase: gabD, DA70_12610.
* Succinate semialdehyde <=> Succinate. Succinate semialdehyde + NADP+ + H2O <=> Succinate + NADPH + H+ (R00714, EC 1.2.1.16, 1.2.1.79). Catalysed by succinate-semialdehyde dehydrogenase / glutarate-semialdehyde dehydrogenase: gabD, DA70_12610.
* (S)-3-Hydroxybutanoyl-CoA <=> Acetoacetyl-CoA. (S)-3-Hydroxybutanoyl-CoA + NADP+ <=> Acetoacetyl-CoA + NADPH + H+ (R01976, EC 1.1.1.157). Catalysed by 3-hydroxybutyryl-CoA dehydrogenase: DA70_06900, DA70_14455.
* 2-Hydroxymuconate semialdehyde <=> 3-Carboxy-2-hydroxymuconate semialdehyde. 2-Hydroxymuconate semialdehyde + CO2 <=> 3-Carboxy-2-hydroxymuconate semialdehyde (R02763, EC 4.1.1.-). Catalysed by HCOMODA/2-hydroxy-3-carboxy-muconic semialdehyde decarboxylase: DA70_13205.
* Oxaloacetate <=> Phosphoenolpyruvate. GTP + Oxaloacetate <=> GDP + Phosphoenolpyruvate + CO2 (R00431, EC 4.1.1.32). Catalysed by phosphoenolpyruvate carboxykinase (GTP): DA70_15670.
* Oxaloacetate <=> Phosphoenolpyruvate. ITP + Oxaloacetate <=> IDP + Phosphoenolpyruvate + CO2 (R00726, EC 4.1.1.32). Catalysed by phosphoenolpyruvate carboxykinase (GTP): DA70_15670.
* Adipyl-CoA <=> 5-Carboxy-2-pentenoyl-CoA. Adipyl-CoA + FAD <=> 5-Carboxy-2-pentenoyl-CoA + FADH2 (R06943, EC 1.3.99.-). Catalysed by acyl-CoA dehydrogenase: DA70_22585.
* L-Glutamate <=> L-Glutamine. 2 L-Glutamate + NADP+ <=> L-Glutamine + 2-Oxoglutarate + NADPH + H+ (R00114, EC 1.4.1.13). Catalysed by glutamate synthase (NADPH) large chain: DA70_18115; glutamate synthase (NADPH) small chain: gltD.
* L-Glutamate <=> 2-Oxoglutarate. L-Glutamate + NAD+ + H2O <=> 2-Oxoglutarate + Ammonia + NADH + H+ (R00243, EC 1.4.1.2, 1.4.1.3). Catalysed by glutamate dehydrogenase (NAD(P)+): DA70_12320; glutamate dehydrogenase: DA70_24315.
* 2-Oxoglutarate <=> Succinyl-CoA. 2-Oxoglutarate + CoA + NAD+ <=> Succinyl-CoA + CO2 + NADH + H+ (R08549, EC 1.2.1.105). Catalysed by 2-oxoglutarate dehydrogenase E1 component: sucA (DA70_02260); dihydrolipoyl dehydrogenase: DA70_02270, DA70_06275; 2-oxoglutarate dehydrogenase E2 component (dihydrolipoamide succinyltransferase): DA70_02265.
* 4-Aminobutanoate <=> Succinate semialdehyde. 4-Aminobutanoate + 2-Oxoglutarate <=> Succinate semialdehyde + L-Glutamate (R01648, EC 2.6.1.19). Catalysed by 4-aminobutyrate aminotransferase: DA70_09125.
* L-Glutamate <=> L-Glutamyl-tRNA(Glu). tRNA(Glu) + L-Glutamate + ATP <=> L-Glutamyl-tRNA(Glu) + Diphosphate + AMP (R05578, EC 6.1.1.17). Catalysed by glutamyl-tRNA synthetase: DA70_06660.
* L-Glutamyl-tRNA(Glu) <=> (S)-4-Amino-5-oxopentanoate. L-Glutamyl-tRNA(Glu) + NADPH + H+ <=> (S)-4-Amino-5-oxopentanoate + tRNA(Glu) + NADP+ (R04109, EC 1.2.1.70). Catalysed by glutamyl-tRNA reductase: DA70_18665.
* (S)-4-Amino-5-oxopentanoate <=> 5-Aminolevulinate. 5-Aminolevulinate <=> (S)-4-Amino-5-oxopentanoate (R02272, EC 5.4.3.8). Catalysed by glutamate-1-semialdehyde 2,1-aminomutase: DA70_10700.
* 5-Aminolevulinate <=> Porphobilinogen. 2 5-Aminolevulinate <=> Porphobilinogen + 2 H2O (R00036, EC 4.2.1.24). Catalysed by porphobilinogen synthase: DA70_18010.
* Porphobilinogen <=> Hydroxymethylbilane. 4 Porphobilinogen + H2O <=> Hydroxymethylbilane + 4 Ammonia (R00084, EC 2.5.1.61). Catalysed by hydroxymethylbilane synthase: DA70_09940.
* Hydroxymethylbilane <=> Uroporphyrinogen III. Hydroxymethylbilane <=> Uroporphyrinogen III + H2O (R03165, EC 4.2.1.75). Catalysed by uroporphyrinogen-III synthase: DA70_24615.
* Uroporphyrinogen III <=> Precorrin 2. 2 S-Adenosyl-L-methionine + Uroporphyrinogen III <=> 2 S-Adenosyl-L-homocysteine + Precorrin 2 (R03194, EC 2.1.1.107). Catalysed by uroporphyrin-III C-methyltransferase: DA70_10370, DA70_22605; uroporphyrin-III C-methyltransferase: DA70_24610.
* Isocitrate <=> Glyoxylate. Isocitrate <=> Succinate + Glyoxylate (R00479, EC 4.1.3.1). Catalysed by isocitrate/methylisocitrate lyase: DA70_05445.
* 3-Phospho-D-glycerate <=> 3-Phosphonooxypyruvate. 3-Phospho-D-glycerate + NAD+ <=> 3-Phosphonooxypyruvate + NADH + H+ (R01513, EC 1.1.1.95). Catalysed by D-3-phosphoglycerate dehydrogenase / 2-oxoglutarate reductase: DA70_15675.
* Glycerone phosphate <=> Methylglyoxal. Glycerone phosphate <=> Methylglyoxal + Orthophosphate (R01016, EC 4.2.3.3). Catalysed by methylglyoxal synthase: DA70_21920.
* D-Ribose 5-phosphate <=> 5-Phospho-alpha-D-ribose 1-diphosphate. ATP + D-Ribose 5-phosphate <=> AMP + 5-Phospho-alpha-D-ribose 1-diphosphate (R01049, EC 2.7.6.1). Catalysed by ribose-phosphate pyrophosphokinase: DA70_04110, DA70_13645.
* D-Lysine <=> 6-Amino-2-oxohexanoate. D-Lysine + 2-Oxo acid <=> 6-Amino-2-oxohexanoate + D-Amino acid (R02851, EC 2.6.1.21). Catalysed by D-alanine transaminase: DA70_14065.
* Delta1-Piperideine-2-carboxylate <=> L-Pipecolate. L-Pipecolate + NAD+ <=> Delta1-Piperideine-2-carboxylate + NADH + H+ (R02201, EC 1.5.1.1). Catalysed by 1-piperideine-2-carboxylate/1-pyrroline-2-carboxylate reductase [NAD(P)H]: DA70_16420.
* L-Serine <=> O-Acetyl-L-serine. L-Serine + Acetyl-CoA <=> O-Acetyl-L-serine + CoA (R00586, EC 2.3.1.30). Catalysed by serine O-acetyltransferase: DA70_03765, DA70_06645.
* L-Serine <=> 5,10-Methylenetetrahydromethanopterin. L-Serine + 5,6,7,8-Tetrahydromethanopterin <=> 5,10-Methylenetetrahydromethanopterin + Glycine + H2O (R09099, EC 2.1.2.1). Catalysed by glycine hydroxymethyltransferase: glyA.
* 2-Phospho-D-glycerate <=> 3-Phospho-D-glycerate (R01518, EC 5.4.2.11). Catalysed by 2,3-bisphosphoglycerate-dependent phosphoglycerate mutase: gpmA (DA70_13905); 2,3-bisphosphoglycerate-dependent phosphoglycerate mutase: DA70_12220.
* alpha-D-Glucose 6-phosphate <=> beta-D-Fructose 6-phosphate (R02740, EC 5.3.1.9). Catalysed by glucose-6-phosphate isomerase: DA70_02875.
* Homogentisate <=> 4-Maleylacetoacetate. Homogentisate + Oxygen <=> 4-Maleylacetoacetate (R02519, EC 1.13.11.5). Catalysed by homogentisate 1,2-dioxygenase: DA70_03170.
* 4-Maleylacetoacetate <=> 4-Fumarylacetoacetate (R03181, EC 5.2.1.2). Catalysed by maleylacetoacetate isomerase: DA70_13150, DA70_13710.
* Benzene-1,2,4-triol <=> 2-Maleylacetate. Benzene-1,2,4-triol + Oxygen <=> 2-Maleylacetate (R03891, EC 1.13.11.37). Catalysed by hydroxyquinol 1,2-dioxygenase: DA70_09450.
* Benzene-1,2,4-triol <=> 3-Hydroxy-cis,cis-muconate. Benzene-1,2,4-triol + Oxygen <=> 3-Hydroxy-cis,cis-muconate (R04061, EC 1.13.11.37). Catalysed by hydroxyquinol 1,2-dioxygenase: DA70_09450.
* 2,5-Dihydroxybenzoate <=> Maleylpyruvate. 2,5-Dihydroxybenzoate + Oxygen <=> Maleylpyruvate (R02656, EC 1.13.11.4). Catalysed by gentisate 1,2-dioxygenase: DA70_00385, DA70_13140.
* 3-Fumarylpyruvate <=> Fumarate + Pyruvate. 3-Fumarylpyruvate + H2O <=> Fumarate + Pyruvate (R01085, EC 3.7.1.20). Catalysed by fumarylpyruvate hydrolase: DA70_01115, DA70_13145.
* 4-Hydroxybenzoate <=> Phenol. 4-Hydroxybenzoate <=> Phenol + CO2 (R01238, EC 4.1.1.61). Catalysed by flavin prenyltransferase: DA70_18645.
* 3,4-Dihydroxybenzoate <=> 3-Carboxy-cis,cis-muconate. 3,4-Dihydroxybenzoate + Oxygen <=> 3-Carboxy-cis,cis-muconate (R01631, EC 1.13.11.3). Catalysed by protocatechuate 3,4-dioxygenase, alpha subunit: DA70_11080; protocatechuate 3,4-dioxygenase, beta subunit: DA70_11085.
* Formate <=> CO2. Formate + NAD+ <=> H+ + CO2 + NADH (R00519, EC 1.17.1.9). Catalysed by formate dehydrogenase: DA70_12955; formate dehydrogenase major subunit: DA70_04900, DA70_08310, DA70_08315, DA70_08485; formate dehydrogenase iron-sulfur subunit: DA70_04905, DA70_08305, DA70_08480; formate dehydrogenase subunit delta: DA70_04890, DA70_08490; formate dehydrogenase subunit gamma: DA70_04910, DA70_08300, DA70_08475.
* 4-Hydroxybenzoate <=> 3,4-Dihydroxybenzoate. 4-Hydroxybenzoate + Oxygen + NADPH + H+ <=> 3,4-Dihydroxybenzoate + NADP+ + H2O (R01298, EC 1.14.13.2). Catalysed by p-hydroxybenzoate 3-monooxygenase: DA70_11055.
* Benzoyl-CoA <=> 2,3-Epoxy-2,3-dihydrobenzoyl-CoA. Benzoyl-CoA + NADPH + H+ + Oxygen <=> 2,3-Epoxy-2,3-dihydrobenzoyl-CoA + NADP+ + H2O (R09555, EC 1.14.13.208). Catalysed by benzoyl-CoA 2,3-epoxidase subunit A: DA70_23865; benzoyl-CoA 2,3-epoxidase subunit B: DA70_23860.
* 4-Hydroxybenzoate <=> 4-Hydroxybenzoyl-CoA. 4-Hydroxybenzoyl-CoA + H2O <=> 4-Hydroxybenzoate + CoA (R01301, EC 3.1.2.23). Catalysed by 4-hydroxybenzoyl-CoA thioesterase: DA70_00060, DA70_00455.
* Benzoate <=> Benzoyl-CoA. ATP + Benzoate + CoA <=> AMP + Diphosphate + Benzoyl-CoA (R01422, EC 6.2.1.25). Catalysed by benzoate-CoA ligase: DA70_23835.
* 2,3-Dihydroxybenzoate <=> 3-Carboxy-2-hydroxymuconate semialdehyde. 2,3-Dihydroxybenzoate + Oxygen <=> 3-Carboxy-2-hydroxymuconate semialdehyde (R01507, EC 1.13.11.14). Catalysed by 2,3-dihydroxy-p-cumate/2,3-dihydroxybenzoate 3,4-dioxygenase: DA70_13210.
* 3-Hydroxybenzoate <=> 2,5-Dihydroxybenzoate. 3-Hydroxybenzoate + Oxygen + NADH + H+ <=> 2,5-Dihydroxybenzoate + NAD+ + H2O (R02589, EC 1.14.13.24). Catalysed by 3-hydroxybenzoate 6-monooxygenase: DA70_13155.
* S-(Hydroxymethyl)glutathione <=> S-Formylglutathione. S-(Hydroxymethyl)glutathione + NAD+ <=> S-Formylglutathione + NADH + H+ (R06983, EC 1.1.1.284). Catalysed by S-(hydroxymethyl)glutathione dehydrogenase / alcohol dehydrogenase: DA70_20165.
* S-Formylglutathione <=> Formate. S-Formylglutathione + H2O <=> Formate + Glutathione (R00527, EC 3.1.2.12). Catalysed by S-formylglutathione hydrolase: DA70_06060.
* Toluene <=> 3-Cresol. Toluene + Oxygen + NADPH + H+ <=> 3-Cresol + NADP+ + H2O (R03562, EC 1.14.13.-). Catalysed by toluene monooxygenase electron transfer component: DA70_22375.
* 3-Hydroxybenzaldehyde <=> 3-Hydroxybenzoate. 3-Hydroxybenzaldehyde + NAD+ + H2O <=> 3-Hydroxybenzoate + NADH + H+ (R07667, EC 1.2.1.28). Catalysed by benzaldehyde dehydrogenase (NAD): DA70_15165.
* Toluene <=> 4-Cresol. Toluene + NADH + H+ + Oxygen <=> 4-Cresol + NAD+ + H2O (R05666, EC 1.14.13.236). Catalysed by toluene monooxygenase electron transfer component: DA70_22375.
* 4-Hydroxybenzaldehyde <=> 4-Hydroxybenzoate. 4-Hydroxybenzaldehyde + NAD+ + H2O <=> 4-Hydroxybenzoate + NADH + H+ (R01293, EC 1.2.1.28). Catalysed by benzaldehyde dehydrogenase (NAD): DA70_15165.
* D-Gluconic acid <=> 6-Phospho-D-gluconate. ATP + D-Gluconic acid <=> ADP + 6-Phospho-D-gluconate (R01737, EC 2.7.1.12). Catalysed by gluconokinase: DA70_12165.
* D-Gluconic acid <=> 2-Keto-D-gluconic acid. D-Gluconic acid + NADP+ <=> 2-Keto-D-gluconic acid + NADPH + H+ (R01739, EC 1.1.1.215). Catalysed by glyoxylate/hydroxypyruvate/2-ketogluconate reductase: DA70_12190, DA70_20415.
* D-Gluconic acid <=> 2-Keto-D-gluconic acid. D-Gluconic acid + FAD <=> 2-Keto-D-gluconic acid + FADH2 (R01741, EC 1.1.99.3). Catalysed by gluconate 2-dehydrogenase alpha chain: DA70_07800; gluconate 2-dehydrogenase gamma chain: DA70_07805; gluconate 2-dehydrogenase (acceptor) , cytochrome c subunit: DA70_07795.
* L-Aspartate 4-semialdehyde <=> (2S,4S)-4-Hydroxy-2,3,4,5-tetrahydrodipicolinate. L-Aspartate 4-semialdehyde + Pyruvate <=> (2S,4S)-4-Hydroxy-2,3,4,5-tetrahydrodipicolinate + H2O (R10147, EC 4.3.3.7). Catalysed by 4-hydroxy-tetrahydrodipicolinate synthase: DA70_03380, DA70_03590, DA70_07095, DA70_09880, DA70_10675.
* (2S,3S)-2-Acetamido-3-hydroxy-4-aminobutyrate <=> 4-Amino-L-allothreonine. (2S,3S)-2-Acetamido-3-hydroxy-4-aminobutyrate + H2O <=> 4-Amino-L-allothreonine + Acetate (R13639, EC 3.5.1.125). Catalysed by N2-acetyl-L-2,4-diaminobutanoate deacetylase: DA70_00835.
* 2-Oxohept-3-enedioate <=> 2,4-Dihydroxyhept-2-enedioate. 2-Oxohept-3-enedioate + H2O <=> 2,4-Dihydroxyhept-2-enedioate (R04132, EC 4.2.1.-). Catalysed by 2-oxo-hept-3-ene-1,7-dioate hydratase: DA70_17750.
* 3-Hydroxypimeloyl-CoA <=> 3-Oxopimeloyl-CoA. 3-Hydroxypimeloyl-CoA + NAD+ <=> 3-Oxopimeloyl-CoA + NADH + H+ (R05305, EC 1.1.1.35). Catalysed by 3-hydroxyacyl-CoA dehydrogenase: DA70_02950, DA70_12350.
* 3-Oxopimeloyl-CoA <=> Glutaryl-CoA. 3-Oxopimeloyl-CoA + CoA <=> Glutaryl-CoA + Acetyl-CoA (R05586, EC 2.3.1.16). Catalysed by acetyl-CoA acyltransferase: DA70_12345.
* Xanthine <=> Urate. Xanthine + NAD+ + H2O <=> Urate + NADH + H+ (R02103, EC 1.17.1.4). Catalysed by xanthine dehydrogenase small subunit: DA70_24165; xanthine dehydrogenase large subunit: DA70_24160.
* 5-Hydroxyisourate <=> 5-Hydroxy-2-oxo-4-ureido-2,5-dihydro-1H-imidazole-5-carboxylate. 5-Hydroxyisourate + H2O <=> 5-Hydroxy-2-oxo-4-ureido-2,5-dihydro-1H-imidazole-5-carboxylate (R06601, EC 3.5.2.17). Catalysed by 5-hydroxyisourate hydrolase: DA70_05060.
* (S)-Allantoin <=> Allantoate. (S)-Allantoin + H2O <=> Allantoate (R02425, EC 3.5.2.5). Catalysed by allantoinase: DA70_05110.
* Allantoate <=> (S)-Ureidoglycolate + Urea. Allantoate + H2O <=> (S)-Ureidoglycolate + Urea (R02422, EC 3.5.3.4). Catalysed by allantoicase: DA70_00080, DA70_05100.
* Urea <=> HCO3- + Ammonia. Urea + 2 H2O <=> HCO3- + 2 Ammonia (R13420, EC 3.5.1.5). Catalysed by urease subunit alpha: ureC (DA70_14945); urease subunit beta: ureB (DA70_14940); urease subunit gamma: ureA (DA70_14930).
* Ammonia <=> L-Glutamine. ATP + L-Glutamate + Ammonia <=> ADP + Orthophosphate + L-Glutamine (R00253, EC 6.3.1.2). Catalysed by glutamine synthetase: glnA (DA70_05980).
* (S)-Ureidoglycine <=> (S)-Ureidoglycolate. (S)-Ureidoglycine + H2O <=> (S)-Ureidoglycolate + Ammonia (R05554, EC 3.5.3.26). Catalysed by (S)-ureidoglycine aminohydrolase: DA70_03515.
* (S)-Allantoin <=> (R)(-)-Allantoin (R03925, EC 5.1.99.3). Catalysed by allantoin racemase: DA70_08930, DA70_22300.
* Urate <=> 5-Hydroxyisourate. Urate + NADH + H+ + Oxygen <=> 5-Hydroxyisourate + NAD+ + H2O (R09514, EC 1.14.13.113). Catalysed by FAD-dependent urate hydroxylase: DA70_22775.
* Acrylic acid <=> Acrylamide. Acrylic acid + Ammonia <=> Acrylamide + H2O (R05551, EC 3.5.1.4). Catalysed by amidase: DA70_03835, DA70_23445.
* Sulfite <=> Sulfate. Sulfite + H2O + 2 Ferricytochrome c <=> Sulfate + 2 Ferrocytochrome c + 2 H+ (R00528, EC 1.8.2.1). Catalysed by sulfite dehydrogenase (cytochrome) subunit B: DA70_17050; sulfite dehydrogenase (cytochrome) subunit A: DA70_17055.
* O-Succinyl-L-homoserine + Hydrogen sulfide <=> L-Homocysteine + Succinate (R01288, EC 2.5.1.-). Catalysed by O-succinylhomoserine sulfhydrylase: DA70_06690.
* Hydrogen sulfide <=> Polysulfide. n Hydrogen sulfide + n Quinone <=> Polysulfide + n Hydroquinone (R10152, EC 1.8.5.4). Catalysed by sulfide:quinone oxidoreductase: DA70_04985.
* 3-Oxoadipate <=> 2-Maleylacetate. 3-Oxoadipate + NAD+ <=> 2-Maleylacetate + NADH + H+ (R02988, EC 1.3.1.32). Catalysed by maleylacetate reductase: DA70_09455.
* 3-Oxoadipate <=> 2-Maleylacetate. 3-Oxoadipate + NADP+ <=> 2-Maleylacetate + NADPH + H+ (R02989, EC 1.3.1.32). Catalysed by maleylacetate reductase: DA70_09455.
* 3-Oxoadipate <=> 3-Oxoadipyl-CoA. Succinyl-CoA + 3-Oxoadipate <=> Succinate + 3-Oxoadipyl-CoA (R02990, EC 2.8.3.6). Catalysed by 3-oxoadipate CoA-transferase, alpha subunit: DA70_12905; 3-oxoadipate CoA-transferase, beta subunit: DA70_12910.
* Anthranilate <=> Anthraniloyl-CoA. ATP + Anthranilate + CoA <=> AMP + Diphosphate + Anthraniloyl-CoA (R00982, EC 6.2.1.32). Catalysed by 2-aminobenzoate-CoA ligase: DA70_00055.
* Anthraniloyl-CoA <=> 2-Amino-5-oxocyclohex-1-enecarbonyl-CoA. Anthraniloyl-CoA + Oxygen + 2 NADH + 2 H+ <=> 2-Amino-5-oxocyclohex-1-enecarbonyl-CoA + H2O + 2 NAD+ (R03998, EC 1.14.13.40). Catalysed by anthraniloyl-CoA monooxygenase: DA70_00035.
* Anthraniloyl-CoA <=> 2-Amino-5-oxocyclohex-1-enecarbonyl-CoA. Anthraniloyl-CoA + Oxygen + 2 NADPH + 2 H+ <=> 2-Amino-5-oxocyclohex-1-enecarbonyl-CoA + H2O + 2 NADP+ (R03999, EC 1.14.13.40). Catalysed by anthraniloyl-CoA monooxygenase: DA70_00035.
* Thiosulfate <=> Sulfite. Thiosulfate + Cyanide ion <=> Sulfite + Thiocyanate (R01931, EC 2.8.1.1). Catalysed by thiosulfate/3-mercaptopyruvate sulfurtransferase: DA70_00685, DA70_04420.
* Parapyruvate <=> Pyruvate. Parapyruvate <=> 2 Pyruvate (R00008, EC 4.1.3.17). Catalysed by 4-hydroxy-4-methyl-2-oxoglutarate aldolase: DA70_15095.
* D-Glucose 1-phosphate <=> UDP-glucose. UTP + D-Glucose 1-phosphate <=> Diphosphate + UDP-glucose (R00289, EC 2.7.7.9). Catalysed by UTP--glucose-1-phosphate uridylyltransferase: DA70_00625.
* UDP-glucose <=> UDP-glucuronate. UDP-glucose + H2O + 2 NAD+ <=> UDP-glucuronate + 2 NADH + 2 H+ (R00286, EC 1.1.1.22). Catalysed by UDPglucose 6-dehydrogenase: DA70_10180.
* 4-Carboxy-4-hydroxy-2-oxoadipate <=> Pyruvate + Oxaloacetate. 4-Carboxy-4-hydroxy-2-oxoadipate <=> Oxaloacetate + Pyruvate (R00350, EC 4.1.3.17). Catalysed by 4-hydroxy-4-methyl-2-oxoglutarate aldolase: DA70_15095.
* O-Phospho-L-serine <=> L-Serine. O-Phospho-L-serine + H2O <=> L-Serine + Orthophosphate (R00582, EC 3.1.3.3). Catalysed by phosphoserine phosphatase: DA70_02500.
